One subsystem of Lactobacillus backii strain TMW 1.1991 (Tjmoutinho/Lactobacillus), a genome-scale metabolic model of Loigolactobacillus backii: 8 reactions and 8 genes.
The model file names no subsystems; reactions are grouped by the subsystem or pathway that their identifiers have in BiGG, VMH, KEGG or MetaCyc, so a group may be only a fragment of its pathway.

reaction | equation | compartment | EC | gene rule | PMID
Nicotinamide amidohydrolase | H2O + Nicotinamide → NH3 + Niacin | cytosol | 3.5.1.19, 3.5.1.4 | 375175_._21_._peg_._1445 or 375175_._21_._peg_._1446 | -
Nicotinate D-ribonucleotide:diphosphate phosphoribosyltransferase | PPi + Nicotinate ribonucleotide ⇌ PRPP + Niacin | cytosol | 2.4.2.11 | 375175_._21_._peg_._270 | -
Nicotinate-nucleotide:pyrophosphate phosphoribosyltransferase (carboxylating) | H+ + PRPP + Quinolinate → CO2 + PPi + Nicotinate ribonucleotide | cytosol | 2.4.2.19 | 375175_._21_._peg_._1407 | -
ATP:nicotinamide-nucleotide adenylyltransferase | ATP + Nicotinate ribonucleotide ⇌ PPi + Deamido-NAD | cytosol | 2.7.7.1, 2.7.7.18 | 375175_._21_._peg_._596 or 375175_._21_._peg_._596 | -
deamido-NAD+:ammonia ligase (AMP-forming) | ATP + NH3 + Deamido-NAD → NAD + PPi + AMP + 2 H+ | cytosol | 6.3.1.5, 6.3.5.1 | 375175_._21_._peg_._271 | -
ATP:N-ribosylnicotinamide 5'-phosphotransferase | ATP + N-Ribosylnicotinamide ⇌ ADP + H+ + Nicotinamide ribonucleotide | cytosol | 2.7.1.22 | 375175_._21_._peg_._999 | -
ATP:nicotinamide-nucleotide adenylyltransferase | ATP + Nicotinamide ribonucleotide ⇌ NAD + PPi | cytosol | 2.7.7.1, 2.7.7.18 | 375175_._21_._peg_._596 | -
ATP:NAD+ 2'-phosphotransferase | ATP + NAD ⇌ NADP + ADP + H+ | cytosol | 2.7.1.23 | 375175_._21_._peg_._1351 | -

Genes: 375175_._21_._peg_._1407, 375175_._21_._peg_._1445, 375175_._21_._peg_._1446, 375175_._21_._peg_._596, 375175_._21_._peg_._270, 375175_._21_._peg_._999, 375175_._21_._peg_._1351, 375175_._21_._peg_._271

Subsystem: Nicotinate and nicotinamide metabolism